OptFlux repository model iBsu1103: Reactions with no subsystem (part 7 of 7)
Organism: an organism that the file does not name
1437 reactions and 1108 genes.

reaction | equation | compartment | EC | gene rule | PMID
FACOAL170(anteiso) | ATP + CoA + H+ + fa12 → PPi + AMP + fa12coa | cytosol | 6.2.1.3 | (peg.1027) or (peg.2859) or (peg.1829) or (peg.1036) or (peg.1720) or (peg.417) | -
cadmium transport out via ABC system | H2O [cytosol] + ATP [cytosol] + Cd2+ [cytosol] → ADP [cytosol] + Phosphate [cytosol] + H+ [cytosol] + Cd2+ [extracellular] | several | 3.6.3.3, 3.6.3.46, 3.A.3.-.- | (peg.1387) or (peg.3355) | -
cadminum transport out via antiport | H+ [extracellular] + K+ [extracellular] + Cd2+ [cytosol] ⇌ H+ [cytosol] + K+ [cytosol] + Cd2+ [extracellular] | several | - | peg.2667 | -
Maltotriose transport via ABC system | H2O [cytosol] + ATP [cytosol] + Amylotriose [extracellular] → ADP [cytosol] + Phosphate [cytosol] + H+ [cytosol] + Amylotriose [cytosol] | several | 3.6.3.18 | (BIOLOGIN) or (OPEN) or (PROBLEM) | -
GTP 7,8-8,9-dihydrolase | H2O + GTP → Formate + H+ + 7,8-Dihydroneopterin 3'-triphosphate | cytosol | 3.5.4.16 | (peg.2282) or (peg.335) | -
2-Amino-4-hydroxy-6-(erythro-1,2,3-trihydroxypropyl) | 3 H2O + 7,8-Dihydroneopterin 3'-triphosphate → 3 Phosphate + 3 H+ + Dihydroneopterin | cytosol | 3.1.3.1 | (peg.574) or (peg.941) | -
fatty-acid--CoA ligase (tetradecanoate) | ATP + CoA + H+ + Myristic acid → PPi + AMP + Myristoyl-CoA | cytosol | 6.2.1.3 | (peg.1027) or (peg.1036) or (peg.2859) or (peg.1829) or (peg.1720) or (peg.417) | -
cytosine transport in via proton symport | H+ [extracellular] + Cytosine [extracellular] ⇌ H+ [cytosol] + Cytosine [cytosol] | several | - | (peg.3876) or (peg.3654) | -
L-Pyroglutamic Acid transport in via proton symport | H+ [extracellular] + 5-Oxoproline [extracellular] ⇌ H+ [cytosol] + 5-Oxoproline [cytosol] | several | - | (BIOLOGIN) or (OPEN) or (PROBLEM) | -
D-O-Phosphoserine transport in/out via proton symport | H+ [extracellular] + D-O-Phosphoserine [extracellular] ⇌ H+ [cytosol] + D-O-Phosphoserine [cytosol] | several | - | (BIOLOGIN) or (OPEN) or (PROBLEM) | -
D-O-Phosphoserine phosphohydrolase | H2O + D-O-Phosphoserine → Phosphate + H+ + D-Serine | cytosol | 3.1.3.3 | peg.474 | -
D-Psicose transport in via proton symport | H+ [extracellular] + D-Psicose [extracellular] ⇌ H+ [cytosol] + D-Psicose [cytosol] | several | - | (BIOLOGIN) or (OPEN) or (PROBLEM) | -
myo-Inositol 4-phosphate phosphahydrolase | H2O + Inositol 4-phosphate → Phosphate + H+ + L-Inositol | cytosol | 3.1.3.25 | peg.1469 | -
FE3t4 | fe3 [extracellular] → fe3 [cytosol] | several | - | peg.3831 and peg.3832 | -
Adenosine- 2'-Monophosphate transport in via proton symport | H+ [extracellular] + AMP 2'-phosphate [extracellular] ⇌ H+ [cytosol] + AMP 2'-phosphate [cytosol] | several | - | (BIOLOGIN) or (OPEN) or (PROBLEM) | -
Butyro-betaine ABC transport | H2O [cytosol] + ATP [cytosol] + Butyro-betaine [extracellular] → ADP [cytosol] + Phosphate [cytosol] + H+ [cytosol] + Butyro-betaine [cytosol] | several | - | peg.299 and peg.300 and peg.301 | -
dCMP aminohydrolase | H2O + H+ + dCMP → NH3 + dUMP | cytosol | 3.5.4.12 | peg.2561 | -
arsenobetaine transport in via ABC system | H2O [cytosol] + ATP [cytosol] + ARSENOBETAINE [extracellular] → ADP [cytosol] + Phosphate [cytosol] + H+ [cytosol] + ARSENOBETAINE [cytosol] | several | - | peg.299 and peg.300 and peg.301 | -
(S)-Hydroxyhexanoyl-CoA hydro-lyase | (S)-Hydroxyhexanoyl-CoA ⇌ H2O + (2E)-Hexenoyl-CoA | cytosol | 4.2.1.17 | (peg.1719) or (peg.2857) | -
acyl-CoA dehydrogenase (hexanoyl-CoA) | NADH + H+ + (2E)-Hexenoyl-CoA → NAD + Hexanoyl-CoA | cytosol | 1.3.99.3 | (peg.3724) or (peg.3287) or (peg.452) | -
Fe3+-ABC transport | H2O [cytosol] + ATP [cytosol] + fe3 [extracellular] → ADP [cytosol] + Phosphate [cytosol] + H+ [cytosol] + fe3 [cytosol] | several | 3.6.3.30, 7.2.2.e | (peg.381 and peg.382 and peg.383 and peg.384) or (peg.161 and peg.162 and peg.163) | -
pyrimidine phosphatase | H2O + 5-Amino-6--5-phosphoribitylaminouracil → Phosphate + H+ + 4--1-D-Ribitylamino-5-aminouracil | cytosol | 3.1.3.- | (MANUAL) or (OPEN) or (PROBLEM) | -
Xanthine ion-coupled transport | H+ [extracellular] + XAN [extracellular] ⇌ H+ [cytosol] + XAN [cytosol] | several | 2.A.40.-.- | (peg.2211) or (peg.3249 and peg.3250) or (peg.637) or (peg.3002) or (peg.3799) | -
Xanthine:NAD+ oxidoreductase | NADH + H+ + XAN → H2O + NAD + HYXN | cytosol | 1.17.1.4 | peg.3253 and peg.3254 and peg.3255 | -
xanthine:NAD+ oxidoreductase | H2O + NAD + XAN ⇌ NADH + H+ + Urate | cytosol | 1.17.1.4 | peg.3253 and peg.3254 and peg.3255 | -
Urate:oxygen oxidoreductase | H2O + O2 + Urate ⇌ H2O2 + 5-Hydroxyisourate | cytosol | 1.7.3.3 | peg.3251 | -
rxn04133 | H2O + 5-Hydroxyisourate → CO2 + (S)(+)-Allantoin_C4H6N4O3 | cytosol | - | none (spontaneous) | -
Allantoin amidohydrolase | H2O + (S)(+)-Allantoin_C4H6N4O3 ⇌ H+ + Allantoate | cytosol | 3.5.2.5 | peg.3247 | -
allantoate amidinohydrolase (decarboxylating) | H2O + 2 H+ + Allantoate → CO2 + NH3 + Ureidoglycine | cytosol | 3.5.3.9 | peg.3259 | -
Ureidoglycine aminohydrolase | H2O + Ureidoglycine ⇌ NH3 + Ureidoglycolate | cytosol | 3.5.3.9 | peg.3259 | -
Ureidoglycolate amidohydrolase (decarboxylating) | H2O + 2 H+ + Ureidoglycolate → CO2 + 2 NH3 + Glyoxalate | cytosol | 3.5.3.19 | GROWMATCH | -
allantoin transport in via proton symport | H+ [extracellular] + (S)(+)-Allantoin_C4H6N4O3 [extracellular] ⇌ H+ [cytosol] + (S)(+)-Allantoin_C4H6N4O3 [cytosol] | several | - | peg.3654 | -
rxn04132 | H2O + 5-Hydroxyisourate → CO2 + (R)-Allantoin | cytosol | - | none (spontaneous) | -
Uric acid permease | H+ [extracellular] + Urate [extracellular] ⇌ H+ [cytosol] + Urate [cytosol] | several | - | peg.3249 and peg.3250 | -
NAD kinase (GTP) | NAD + GTP ⇌ NADP + GDP | cytosol | 2.7.1.23 | peg.1162 | -
Nickel-ABC transport | H2O [cytosol] + ATP [cytosol] + Ni2+ [extracellular] → ADP [cytosol] + Phosphate [cytosol] + H+ [cytosol] + Ni2+ [cytosol] | several | 3.6.3.24, 7.2.2.i | peg.1567 | -
Dipeptide transport via ABC system (gly-asp) | H2O [cytosol] + ATP [cytosol] + gly-asp-L [extracellular] → ADP [cytosol] + Phosphate [cytosol] + H+ [cytosol] + gly-asp-L [cytosol] | several | 3.6.3.23 | peg.1295 and peg.1296 and peg.1297 and peg.1298 | -
Palmitate:CoA ligase (AMP-forming) | ATP + CoA + H+ + Palmitate → PPi + AMP + Palmitoyl-CoA | cytosol | 6.2.1.3 | (peg.1027) or (peg.2859) or (peg.417) or (peg.1036) or (peg.1829) or (peg.1720) | -
cysteate transport via ABC system | H2O [cytosol] + ATP [cytosol] + L-Cysteate [extracellular] → ADP [cytosol] + Phosphate [cytosol] + H+ [cytosol] + L-Cysteate [cytosol] | several | - | peg.882 and peg.883 and peg.884 | -
Mercury (Hg+2) ABC transporter | H2O [cytosol] + ATP [cytosol] + Hg2+ [cytosol] → ADP [cytosol] + Phosphate [cytosol] + H+ [cytosol] + Hg2+ [extracellular] | several | - | (peg.3355) or (peg.1387) | -
Ferrichrome ABC transport | H2O [cytosol] + ATP [cytosol] + Ferrichrome [extracellular] → ADP [cytosol] + Phosphate [cytosol] + H+ [cytosol] + Ferrichrome [cytosol] | several | - | peg.3336 and peg.3337 and peg.3338 and peg.3339 | -
butanesulfonate transport via ABC system | H2O [cytosol] + ATP [cytosol] + butanesulfonate [extracellular] → ADP [cytosol] + Phosphate [cytosol] + H+ [cytosol] + butanesulfonate [cytosol] | several | - | peg.882 and peg.883 and peg.884 | -
ATP pyrophosphate-lyase (cyclizing) | ATP → PPi + cAMP | cytosol | 4.6.1.1 | peg.1159 | -
Uridine 2'-phosphate transport in via proton symport | H+ [extracellular] + Uridine 2'-phosphate [extracellular] ⇌ H+ [cytosol] + Uridine 2'-phosphate [cytosol] | several | - | (BIOLOGIN) or (OPEN) or (PROBLEM) | -
proline betaine transport in via ABC system | H2O [cytosol] + ATP [cytosol] + Stachydrine [extracellular] → ADP [cytosol] + Phosphate [cytosol] + H+ [cytosol] + Stachydrine [cytosol] | several | - | peg.299 and peg.300 and peg.301 | -
Ferroxamine transport via ABC system | H2O [cytosol] + ATP [cytosol] + Ferroxamine [extracellular] → ADP [cytosol] + Phosphate [cytosol] + H+ [cytosol] + Ferroxamine [cytosol] | several | - | peg.3336 and peg.3337 and peg.3338 and peg.3339 | -
sulfate transport in via proton symport | Sulfate [extracellular] + H+ [extracellular] ⇌ Sulfate [cytosol] + H+ [cytosol] | several | 2.A.53.-.- | (peg.1560) or (peg.158) or (peg.3472) | -
ATP:sulfate adenylyltransferase | ATP + Sulfate + H+ ⇌ PPi + APS | cytosol | 2.7.7.4 | (peg.1092) or (peg.1561) | -
ATP:adenylylsulfate 3'-phosphotransferase | ATP + APS ⇌ ADP + 3-phosphoadenylylsulfate | cytosol | 2.7.1.25 | (peg.1091) or (peg.1562) | -
O2 transport via diffusion | O2 [extracellular] ⇌ O2 [cytosol] | several | - | none (spontaneous) | -
ATP:GTP 3'-pyrophosphotransferase | ATP + GTP ⇌ AMP + Guanosine 5'-triphosphate,3'-diphosphate | cytosol | 2.7.6.5 | (peg.1161) or (peg.2763) | -
NADPH:6,7-dihydropteridine oxidoreductase | NADPH + H+ + Dihydrobiopterin ⇌ NADP + Tetrahydrobiopterin | cytosol | 1.5.1.34 | (peg.566) or (peg.783) or (peg.548) or (peg.1959) | -
galactarate transport in via proton symport | H+ [extracellular] + D-Mucic acid [extracellular] ⇌ H+ [cytosol] + D-Mucic acid [cytosol] | several | 2.A.3.1.- | peg.249 | -
D-galactarate hydro-lyase | D-Mucic acid → H2O + 5-Dehydro-4-deoxy-D-glucarate | cytosol | 4.2.1.42 | peg.252 | -
O-Phospho-L-serine transport in via proton symport | H+ [extracellular] + phosphoserine [extracellular] ⇌ H+ [cytosol] + phosphoserine [cytosol] | several | - | (BIOLOGIN) or (OPEN) or (PROBLEM) | -
L-O-Phosphoserine phosphohydrolase | H2O + phosphoserine → Phosphate + L-Serine + H+ | cytosol | 3.1.3.3 | peg.474 | -
hexanesulfonate transport via ABC system | H2O [cytosol] + ATP [cytosol] + hexanesulfonate [extracellular] → ADP [cytosol] + Phosphate [cytosol] + H+ [cytosol] + hexanesulfonate [cytosol] | several | - | peg.882 and peg.883 and peg.884 | -
galacturonate transport in via proton symport | H+ [extracellular] + D-Galacturonate [extracellular] ⇌ H+ [cytosol] + D-Galacturonate [cytosol] | several | 2.A.1.14.- | peg.1237 | -
D-Galacturonate ketol-isomerase | D-Galacturonate ⇌ D-Tagaturonate | cytosol | 5.3.1.12 | peg.1231 | -
D-Altronate:NAD+ 3-oxidoreductase | NAD + D-Altronate ⇌ NADH + H+ + D-Tagaturonate | cytosol | 1.1.1.58 | peg.1239 | -
CO2 transport via diffusion | CO2 [extracellular] ⇌ CO2 [cytosol] | several | - | none (spontaneous) | -
Undecaprenyl-diphospho-N-acetylmuramoyl-(N-acetylglucosamine)- | ATP + NH3 + Undecaprenyl-diphospho-N-acetylmuramoyl-(N-acetylglucosamine)-L-alanyl-D-glutamyl-L-lysyl-D-alanyl-D-alanine → ADP + Phosphate + H+ + Undecaprenyl-diphospho-N-acetylmuramoyl-(N-acetylglucosamine)-L-alanyl-D-glutaminyl-L-lysyl-D-alanyl-D-alanine | cytosol | 6.3.1.2 | peg.1750 | -
Dipeptide transport via ABC system (ala-gly) | H2O [cytosol] + ATP [cytosol] + L-alanylglycine [extracellular] → ADP [cytosol] + Phosphate [cytosol] + H+ [cytosol] + L-alanylglycine [cytosol] | several | 3.6.3.23, 3.A.1.5.- | peg.1295 and peg.1296 and peg.1297 and peg.1298 | -
3-Hydroxy-2-methylpropanoate:NAD+ oxidoreductase | NAD + 3-Hydroxyisobutyrate ⇌ NADH + H+ + 3-Oxo-2-methylpropanoate | cytosol | 1.1.1.31 | peg.799 | -
3-Isopropylmalate:NAD+ oxidoreductase | NAD + 3-Isopropylmalate ⇌ NADH + H+ + 2-isopropyl-3-oxosuccinate | cytosol | 1.1.1.85 | peg.2830 | -
2-Oxo-4-methyl-3-carboxypentanoate decarboxylation | H+ + 2-isopropyl-3-oxosuccinate → CO2 + 4MOP | cytosol | - | none (spontaneous) | -
MOPS transport via ABC system | H2O [cytosol] + ATP [cytosol] + MOPS [extracellular] → ADP [cytosol] + Phosphate [cytosol] + H+ [cytosol] + MOPS [cytosol] | several | - | peg.882 and peg.883 and peg.884 | -
(S)-Hydroxydecanoyl-CoA hydro-lyase | (S)-Hydroxydecanoyl-CoA ⇌ H2O + (2E)-Decenoyl-CoA | cytosol | 4.2.1.17 | (peg.1719) or (peg.2857) | -
acyl-CoA dehydrogenase (decanoyl-CoA) | NADH + H+ + (2E)-Decenoyl-CoA → NAD + Decanoyl-CoA | cytosol | 1.3.99.3 | (peg.3724) or (peg.3287) or (peg.452) | -
(3R)-3-Hydroxypalmitoyl-[acyl-carrier-protein] hydro-lyase | R-3-hydroxypalmitoyl-acyl-carrierprotein- ⇌ H2O + (2E)-Hexadecenoyl-[acp] | cytosol | 2.3.1.85 | peg.3644 | -
Hexadecanoyl-[acyl-carrier protein]:malonyl-CoA | NADH + H+ + (2E)-Hexadecenoyl-[acp] → NAD + hexadecanoyl-acp | cytosol | 1.3.1.9 | (peg.1173) or (peg.2682) | -
Hexadecanoyl-[acyl-carrier protein:malonyl-CoA | NADPH + H+ + (2E)-Hexadecenoyl-[acp] → NADP + hexadecanoyl-acp | cytosol | 1.3.1.10 | peg.864 | -
4-Guanidinobutanamide amidohydrolase | H2O + 4-Guanidinobutanamide → NH3 + 4-Guanidinobutanoate | cytosol | 3.5.1.4 | peg.1359 | -
D-Galactose ABC transport | H2O [cytosol] + ATP [cytosol] + Galactose [extracellular] → ADP [cytosol] + Phosphate [cytosol] + H+ [cytosol] + Galactose [cytosol] | several | - | (peg.3157 and peg.3158 and peg.3159 and peg.3160) or (peg.3030 and peg.3031 and peg.3032) or (peg.3261 and peg.3264 and peg.3265 and peg.3266) | -
2-Phosphoglycolate transport in/out via proton symport | H+ [extracellular] + 2-Phosphoglycolate [extracellular] ⇌ H+ [cytosol] + 2-Phosphoglycolate [cytosol] | several | - | (BIOLOGIN) or (OPEN) or (PROBLEM) | -
2-Phosphoglycolate phosphohydrolase | H2O + 2-Phosphoglycolate → Phosphate + H+ + Glycolate | cytosol | 3.1.3.18 | GROWMATCH | -
meso-Tartrate transport in via proton symport | 2 H+ [extracellular] + meso-Tartrate [extracellular] ⇌ 2 H+ [cytosol] + meso-Tartrate [cytosol] | several | - | (BIOLOGIN) or (OPEN) or (PROBLEM) | -
5-Aminolevulinate hydro-lyase(adding 5-aminolevulinate and | 2 5-Aminolevulinate → 2 H2O + H+ + Porphobilinogen | cytosol | 4.2.1.24 | peg.2816 | -
Porphobilinogen ammonia-lyase (polymerizing) | H2O + 4 Porphobilinogen → 4 NH3 + Hydroxymethylbilane | cytosol | 2.5.1.61 | peg.2818 | -
Hydroxymethylbilane hydro-lyase(cyclizing) | Hydroxymethylbilane ⇌ H2O + UroporphyrinogenIII | cytosol | 4.2.1.75 | (peg.2817) or (peg.329) | -
Uroporphyrinogen-III carboxy-lyase | 4 H+ + UroporphyrinogenIII ⇌ 4 CO2 + CoproporphyrinogenIII | cytosol | 4.1.1.37 | peg.1012 | -
5,6,7,8-tetrahydropteridine:NADPH+ oxidoreductase | NADP + Tetrahydropteridine ⇌ NADPH + H+ + Dihydropteridine | cytosol | 1.5.1.34 | (peg.783) or (peg.566) or (peg.548) or (peg.1959) | -
Thiamine transport in via proton symport | H+ [extracellular] + Thiamin [extracellular] → H+ [cytosol] + Thiamin [cytosol] | several | - | (peg.3654) or (peg.637) or (peg.3002) | -
Thiamin hydrolase | H2O + Thiamin ⇌ H+ + Toxopyrimidine + 4-Methyl-5--2-hydroxyethyl-thiazole | cytosol | 3.5.99.2 | peg.1166 | -
ATP:4-methyl-5-(2-hydroxyethyl)-thiazole 2-phosphotransferase | ATP + 4-Methyl-5--2-hydroxyethyl-thiazole ⇌ ADP + 4-Methyl-5--2-phosphoethyl-thiazole | cytosol | 2.7.1.50 | peg.3835 | -
(3R)-3-Hydroxybutanoyl-[acyl-carrier-protein] hydro-lyase | (R)-3-Hydroxybutanoyl-[acyl-carrier protein] ⇌ H2O + But-2-enoyl-[acyl-carrier protein] | cytosol | 4.2.1.58 | peg.3644 | -
Butyryl-[acyl-carrier protein]:malonyl-CoA | NADH + H+ + But-2-enoyl-[acyl-carrier protein] → NAD + Butyryl-ACP | cytosol | 1.3.1.9 | (peg.1173) or (peg.2682) | -
Butyryl-[acyl-carrier protein]:malonyl-CoA | NADPH + H+ + But-2-enoyl-[acyl-carrier protein] → NADP + Butyryl-ACP | cytosol | 1.3.1.10 | peg.864 | -
rxn04457 | H+ + 5-Hydroxy-2-oxo-4-ureido-2,5-dihydro-1H-imidazole-5-carboxylate → CO2 + (R)-Allantoin | cytosol | - | none (spontaneous) | -
2-phenylacetamide amidohydrolase | H2O + H+ + 2-Phenylacetamide ⇌ NH3 + PACT | cytosol | 3.5.1.4 | peg.1359 | -
Carnitine-ABC transport | H2O [cytosol] + ATP [cytosol] + Carnitine [extracellular] → ADP [cytosol] + Phosphate [cytosol] + H+ [cytosol] + Carnitine [cytosol] | several | - | peg.3386 and peg.3387 and peg.3388 and peg.3389 | -
Proton sodium antiport | H+ [cytosol] + Na+ [extracellular] ⇌ H+ [extracellular] + Na+ [cytosol] | several | - | peg.3163 and peg.3164 and peg.3165 and peg.3166 and peg.3167 and peg.3168 and peg.3169 | -
Dipeptide transport via ABC system (gly-met) | H2O [cytosol] + ATP [cytosol] + Gly-Met [extracellular] → ADP [cytosol] + Phosphate [cytosol] + H+ [cytosol] + Gly-Met [cytosol] | several | 3.6.3.23, 3.A.1.5.- | peg.1295 and peg.1296 and peg.1297 and peg.1298 | -
Phenethylamine transport in via proton symport | Phenethylamine [extracellular] ⇌ Phenethylamine [cytosol] | several | - | (BIOLOGIN) or (OPEN) or (PROBLEM) | -
Phenethylamine:oxygen oxidoreductase (deaminating) | H2O + O2 + Phenethylamine → NH3 + H2O2 + alpha-Tolualdehyde | cytosol | 1.4.3.4 | GROWMATCH | -
Phenylacetaldehyde transport in via proton symport | H+ [extracellular] + alpha-Tolualdehyde [extracellular] ⇌ H+ [cytosol] + alpha-Tolualdehyde [cytosol] | several | - | GROWMATCH | -
CMP transport in/out via proton symport | CMP [extracellular] + H+ [extracellular] → CMP [cytosol] + H+ [cytosol] | several | - | (BIOLOGIN) or (OPEN) or (PROBLEM) | -
4-Hydroxybenzoyl-CoA hydrolase | H2O + 4-Hydroxybenzoyl-CoA → CoA + H+ + 4-Hydroxybenzoate | cytosol | 3.1.2.23 | peg.1807 | -
L-alanyl-gamma-glutamate epimerase | L-alanine-D-glutamate ⇌ L-alanine-L-glutamate | cytosol | 5.1.1.-, 5.1.1.20 | peg.1300 | -
3-aminobutyrate transport in via proton symport | H+ [extracellular] + 3-aminobutanoic acid [extracellular] ⇌ H+ [cytosol] + 3-aminobutanoic acid [cytosol] | several | - | peg.631 | -
2',3'-Cyclic AMP transport in via proton symport | H+ [extracellular] + 2',3'-Cyclic AMP [extracellular] ⇌ H+ [cytosol] + 2',3'-Cyclic AMP [cytosol] | several | - | (BIOLOGIN) or (OPEN) or (PROBLEM) | -
2',3'-Cyclic AMP 3'-nucleotidohydrolase | H2O + 2',3'-Cyclic AMP → 3'-AMP | cytosol | 3.1.4.16 | peg.784 | -
DADNt2 | H+ [extracellular] + Deoxyadenosine [extracellular] ⇌ H+ [cytosol] + Deoxyadenosine [cytosol] | several | - | (peg.3876) or (peg.3654) | -
ATP:deoxyadenosine 5'-phosphotransferase | ATP + Deoxyadenosine ⇌ ADP + dAMP | cytosol | 2.7.1.76 | (peg.14) or (peg.15) | -
2'-Deoxyadenosine 5'-monophosphate phosphohydrolase | H2O + dAMP → Phosphate + H+ + Deoxyadenosine | cytosol | 3.1.3.5 | (peg.784) or (peg.733) | -
fatty-acid--CoA ligase (octadecenoate) | ATP + CoA + H+ + octadecenoate → PPi + AMP + Octadecenoyl-CoA | cytosol | 6.2.1.3 | (peg.1027) or (peg.2859) or (peg.1829) or (peg.1036) or (peg.1720) or (peg.417) | -
4-aminobutanal:NAD+ 1-oxidoreductase | H2O + NAD + 4-Aminobutanal ⇌ NADH + 2 H+ + GABA | cytosol | 1.2.1.3 | (peg.735) or (peg.3801) or (peg.3991) or (peg.3888) or (peg.1936) | -
4-aminobutyrate transport in via proton symport | H+ [extracellular] + GABA [extracellular] ⇌ H+ [cytosol] + GABA [cytosol] | several | - | peg.631 | -
nucleoside-triphosphatase (dITP) | H2O + dITP → Phosphate + H+ + dIDP | cytosol | 3.6.1.15 | peg.2839 | -
Dipeptide transport via ABC system (ala-his) | H2O [cytosol] + ATP [cytosol] + Ala-His [extracellular] → ADP [cytosol] + Phosphate [cytosol] + H+ [cytosol] + Ala-His [cytosol] | several | 3.6.3.23, 3.A.1.5.- | peg.1295 and peg.1296 and peg.1297 and peg.1298 | -
Cysteine uptake | H2O [cytosol] + ATP [cytosol] + L-Cysteine [extracellular] → ADP [cytosol] + Phosphate [cytosol] + H+ [cytosol] + L-Cysteine [cytosol] | several | 3.6.3.21 | peg.3953 and peg.3954 and peg.3955 | -
(2S,3S)-3-Hydroxy-2-methylbutanoyl-CoA hydro-liase | 2-methyl-3-hydroxy-butyryl-CoA ⇌ H2O + Tiglyl-CoA | cytosol | 4.2.1.17 | peg.2857 | -
(S)-2-methylbutanoyl-CoA:acceptor 2,3-oxidoreductase | FAD + 2-Methylbutyryl-CoA ⇌ FADH2 + Tiglyl-CoA | cytosol | 1.3.99.3 | GROWMATCH | -
(S)-3-Hydroxyhexadecanoyl-CoA hydro-lyase | (S)-3-Hydroxyhexadecanoyl-CoA ⇌ H2O + (2E)-Hexadecenoyl-CoA | cytosol | 4.2.1.17 | (peg.1719) or (peg.2857) | -
acyl-CoA dehydrogenase (hexadecanoyl-CoA) | NADH + H+ + (2E)-Hexadecenoyl-CoA → NAD + Palmitoyl-CoA | cytosol | 1.3.99.3 | (peg.3724) or (peg.3287) or (peg.452) | -
D-Xylose-ABC transport | H2O [cytosol] + ATP [cytosol] + Xylose [extracellular] → ADP [cytosol] + Phosphate [cytosol] + H+ [cytosol] + Xylose [cytosol] | several | - | (peg.3157 and peg.3158 and peg.3159 and peg.3160) or (peg.3030 and peg.3031 and peg.3032) or (peg.3261 and peg.3264 and peg.3265 and peg.3266) | -
2-succinyl-6-hydroxy-2,4-cyclohexadiene-1-carboxylate synthase | 2-Succinyl-5-enolpyruvyl-6-hydroxy-3-cyclohexene-1-carboxylate → Pyruvate + SHCHC | cytosol | 4.2.99.20 | peg.3084 | -
D-mannose transport in via proton symport | H+ [extracellular] + D-Mannose [extracellular] ⇌ H+ [cytosol] + D-Mannose [cytosol] | several | - | peg.1052 | -
salicylate,NADH:oxygen oxidoreductase | NADH + O2 + 2 H+ + 3-Methylsalicylate → H2O + NAD + CO2 + 3-Methylcatechol | cytosol | 1.14.13.1 | peg.723 | -
Na+:proline symport | L-Proline [extracellular] + Na+ [extracellular] ⇌ L-Proline [cytosol] + Na+ [cytosol] | several | - | (peg.667) or (peg.323) | -
CYSTabc | H2O [cytosol] + ATP [cytosol] + L-Cystine [extracellular] → ADP [cytosol] + Phosphate [cytosol] + H+ [cytosol] + L-Cystine [cytosol] | several | - | peg.3953 and peg.3954 and peg.3955 | -
diphosphate transport in via ABC system | H2O [cytosol] + ATP [cytosol] + PPi [extracellular] → ADP [cytosol] + Phosphate [cytosol] + PPi [cytosol] + H+ [cytosol] | several | - | (MANUAL) or (OPEN) or (PROBLEM) | -
Acylamide aminohydrolase | H2O + Benzamide → NH3 + Benzoate | cytosol | 3.5.1.4 | peg.1359 | -
Lead (Pb+2) ABC transporter | H2O [cytosol] + ATP [cytosol] + Pb [cytosol] → ADP [cytosol] + Phosphate [cytosol] + H+ [cytosol] + Pb [extracellular] | several | - | (peg.3355) or (peg.1387) | -
2-hydroxy-3-keto-5-methylthiopentenyl-1-phosphate phophatase | H2O + 2-Hydroxy-3-keto-5-methylthiopentenyl-1-phosphate → Phosphate + H+ + 1,2-dihydroxy-3-keto-5-methylthiopentene | cytosol | 3.1.3.77 | peg.1362 | -
1,2-dihydroxy-5-(methylthio)pent-1-en-3-one:oxygen oxidoreductase | O2 + 1,2-dihydroxy-3-keto-5-methylthiopentene → Formate + H+ + 4-methylthio 2-oxobutyrate | cytosol | 1.13.11.54 | peg.1364 | -
potassium irreversible transport via proton symporter | H+ [extracellular] + K+ [extracellular] → H+ [cytosol] + K+ [cytosol] | several | 2.A.37.-.- | (peg.1352 and peg.1453) or (peg.2666) or (peg.3112 and peg.3113) | -
cobalt transport in/out via permease (no H+) | Co2+ [extracellular] → Co2+ [cytosol] | several | - | (peg.800) or (peg.2478) | -
ARGt2 | L-Arginine [extracellular] + H+ [extracellular] → L-Arginine [cytosol] + H+ [cytosol] | several | - | (peg.3340) or (peg.3782) or (peg.4039) | -
3-Hydroxyphenylacetate,NADH:oxygen oxidoreductase (3-hydroxylating) | NADH + O2 + H+ + 3-Hydroxyphenylacetate → H2O + NAD + Homoprotocatechuate | cytosol | 1.14.13.3 | peg.1865 | -
Heme-ABC transport | H2O [cytosol] + ATP [cytosol] + Heme [extracellular] → ADP [cytosol] + Phosphate [cytosol] + Heme [cytosol] + H+ [cytosol] | several | - | peg.749 and peg.750 and peg.751 and peg.752 | -
6-Carboxyhyxanoate:CoA ligase (AMP-forming) | ATP + CoA + H+ + Pimelate → PPi + AMP + Pimeloyl-CoA | cytosol | 6.2.1.14 | peg.3027 | -
ethanolamine transport in/out via proton symport | H+ [extracellular] + Aminoethanol [extracellular] → H+ [cytosol] + Aminoethanol [cytosol] | several | 2.A.3.5.- | peg.3950 | -
Dipeptide transport via ABC system (ala-asp) | H2O [cytosol] + ATP [cytosol] + ala-L-asp-L [extracellular] → ADP [cytosol] + Phosphate [cytosol] + H+ [cytosol] + ala-L-asp-L [cytosol] | several | 3.6.3.23, 3.A.1.5.- | peg.1295 and peg.1296 and peg.1297 and peg.1298 | -
5-Formyltetrahydrofolate cyclo-ligase (ADP-forming) | ATP + 5-Formyltetrahydrofolate → ADP + Phosphate + 5-10-Methenyltetrahydrofolate | cytosol | 6.3.3.2 | peg.2493 | -
Acetamide amidohydrolase | H2O + Acetamide → NH3 + Acetate | cytosol | 3.5.1.4 | peg.1359 | -
Lactose transport out via ABC system | H2O [cytosol] + ATP [cytosol] + LACT [extracellular] → ADP [cytosol] + Phosphate [cytosol] + H+ [cytosol] + LACT [cytosol] | several | 3.6.3.18 | (peg.697 and peg.698 and peg.699) or (peg.711) | -
Dextrin transport in via proton symport | H+ [extracellular] + Dextrin [extracellular] ⇌ H+ [cytosol] + Dextrin [cytosol] | several | - | (BIOLOGIN) or (OPEN) or (PROBLEM) | -
Maltodextrin glucosidase (dextrin) | 5 H2O + Dextrin → 6 D-Glucose | cytosol | - | peg.3462 | -
Guanine ion-coupled transport | H+ [extracellular] + Guanine [extracellular] ⇌ H+ [cytosol] + Guanine [cytosol] | several | - | (peg.3876) or (peg.3654) | -
Guanine aminohydrolase | H2O + H+ + Guanine → NH3 + XAN | cytosol | 3.5.4.3 | peg.1319 | -
FACOAL160(ISO) | ATP + CoA + H+ + fa6 → PPi + AMP + fa6coa | cytosol | 6.2.1.3 | (peg.1027) or (peg.2859) or (peg.1829) or (peg.1036) or (peg.1720) or (peg.417) | -
ornithine transport in via proton symport | Ornithine [extracellular] + H+ [extracellular] → Ornithine [cytosol] + H+ [cytosol] | several | - | peg.3340 | -
chromate transport out via proton antiport | H+ [cytosol] + chromate [extracellular] → H+ [extracellular] + chromate [cytosol] | several | 2.A.51.-.- | (peg.3619) or (peg.3620) | -
Amygdalin transport in via proton symport | H+ [extracellular] + Amygdalin [extracellular] ⇌ H+ [cytosol] + Amygdalin [cytosol] | several | - | (BIOLOGIN) or (OPEN) or (PROBLEM) | -
Maltose-ABC transport | H2O [cytosol] + ATP [cytosol] + Maltose [extracellular] → ADP [cytosol] + Phosphate [cytosol] + H+ [cytosol] + Maltose [cytosol] | several | 3.6.3.18, 3.6.3.19, 3.A.1.1.- | (peg.697 and peg.698 and peg.699) or (peg.711) | -
D-arabinose reversible transport | D-Arabinose [extracellular] ⇌ D-Arabinose [cytosol] | several | - | (BIOLOGIN) or (OPEN) or (PROBLEM) | -
D-Arabinose ketol-isomerase | D-Arabinose ⇌ D-Ribulose | cytosol | 5.3.1.3 | GROWMATCH | -
rxn04456 | H+ + 5-Hydroxy-2-oxo-4-ureido-2,5-dihydro-1H-imidazole-5-carboxylate → CO2 + (S)(+)-Allantoin_C4H6N4O3 | cytosol | 4.1.1.- | none (spontaneous) | -
Thiamin-ABC transport | H2O [cytosol] + ATP [cytosol] + Thiamin [extracellular] → ADP [cytosol] + Phosphate [cytosol] + H+ [cytosol] + Thiamin [cytosol] | several | 7.6.2.p | peg.1323 and peg.1324 and peg.1325 and peg.1326 | -
Choline-ABC transport | H2O [cytosol] + ATP [cytosol] + Choline [extracellular] → ADP [cytosol] + Phosphate [cytosol] + H+ [cytosol] + Choline [cytosol] | several | - | (peg.3376 and peg.3377 and peg.3378 and peg.3379) or (peg.3386 and peg.3387 and peg.3388 and peg.3389) | -
ATP:NAD+ 2'-phosphotransferase | ATP + NAD ⇌ NADP + ADP | cytosol | 2.7.1.23 | peg.1162 | -
fatty-acid--CoA ligase (hexadecenoate), peroxisomal | ATP + CoA + H+ + hexadecenoate → PPi + AMP + Hexadecenoyl-CoA | cytosol | 6.2.1.3 | (peg.1027) or (peg.2859) or (peg.1829) or (peg.1036) or (peg.1720) or (peg.417) | -
benzo[a]pyrene-7,8-oxide hydrolase | H2O + Benzo[a]pyrene-7,8-oxide ⇌ Benzo[a]pyrene-7,8-diol | cytosol | 3.3.2.9 | peg.858 | -
(S)-3-Hydroxydodecanoyl-CoA hydro-lyase | (S)-3-Hydroxydodecanoyl-CoA ⇌ H2O + (2E)-Dodecenoyl-CoA | cytosol | 4.2.1.17 | (peg.1719) or (peg.2857) | -
acyl-CoA dehydrogenase (dodecanoyl-CoA) | NADH + H+ + (2E)-Dodecenoyl-CoA → NAD + Lauroyl-CoA | cytosol | 1.3.99.3 | (peg.3724) or (peg.3287) or (peg.452) | -
Dihydrolipoamide:NAD+ oxidoreductase | NAD + Dihydrolipoamide ⇌ NADH + H+ + Lipoamide | cytosol | 1.8.1.4 | (peg.1463) or (peg.2410) | -
Cobalamin uptake in via ABC transport | H2O [cytosol] + ATP [cytosol] + Vitamin B12r [extracellular] → ADP [cytosol] + Phosphate [cytosol] + H+ [cytosol] + Vitamin B12r [cytosol] | several | 3.6.3.33 | peg.3322 and peg.3323 and peg.3324 | -
(S)-Hydroxyoctanoyl-CoA hydro-lyase | (S)-Hydroxyoctanoyl-CoA ⇌ H2O + (2E)-Octenoyl-CoA | cytosol | 4.2.1.17 | (peg.1719) or (peg.2857) | -
acyl-CoA dehydrogenase (octanoyl-CoA) | NADH + H+ + (2E)-Octenoyl-CoA → NAD + Octanoyl-CoA | cytosol | 1.3.99.3 | (peg.3724) or (peg.3287) or (peg.452) | -
(S)-Dihydroorotate:oxygen oxidoreductase | O2 + S-Dihydroorotate → H2O2 + Orotate | cytosol | 1.3.3.1 | peg.1555 and peg.1556 | -
Dipeptide transport via ABC system (ala-thr) | H2O [cytosol] + ATP [cytosol] + ala-L-Thr-L [extracellular] → ADP [cytosol] + Phosphate [cytosol] + H+ [cytosol] + ala-L-Thr-L [cytosol] | several | 3.A.1.5.- | peg.1295 and peg.1296 and peg.1297 and peg.1298 | -
2',3'-Cyclic CMP transport in via proton symport | H+ [extracellular] + 2',3'-Cyclic CMP [extracellular] ⇌ H+ [cytosol] + 2',3'-Cyclic CMP [cytosol] | several | - | (BIOLOGIN) or (OPEN) or (PROBLEM) | -
2',3'-Cyclic CMP 3'-nucleotidohydrolase | H2O + 2',3'-Cyclic CMP → 3'-CMP | cytosol | 3.1.4.16 | peg.784 | -
Adenosine 5'-monophosphate phosphohydrolase | H2O + AMP → Phosphate + H+ + Adenosine | cytosol | 3.1.3.5 | (peg.784) or (peg.733) | -
D-Methionine-ABC transport | H2O [cytosol] + ATP [cytosol] + D-Methionine [extracellular] → ADP [cytosol] + Phosphate [cytosol] + H+ [cytosol] + D-Methionine [cytosol] | several | 7.4.2.j | (peg.3278 and peg.3279 and peg.3280) or (peg.907 and peg.908 and peg.911) or (peg.3044 and peg.3045 and peg.3048) | -
Copper export via ATPase | H2O [cytosol] + ATP [cytosol] + Cu2+ [cytosol] → ADP [cytosol] + Phosphate [cytosol] + Cu2+ [extracellular] + H+ [cytosol] | several | 3.6.3.-, 3.6.3.4, 3.A.3.-.- | (peg.396) or (peg.3356) | -
Dipeptide transport via ABC system (gly-pro-L) | H2O [cytosol] + ATP [cytosol] + gly-pro-L [extracellular] → ADP [cytosol] + Phosphate [cytosol] + H+ [cytosol] + gly-pro-L [cytosol] | several | 3.A.1.5.- | peg.1295 and peg.1296 and peg.1297 and peg.1298 | -
ATP:4-amino-2-methyl-5-phosphomethylpyrimidine phosphotransferase | ATP + 4-Amino-5-phosphomethyl-2-methylpyrimidine ⇌ ADP + 4-Amino-2-methyl-5-diphosphomethylpyrimidine | cytosol | 2.7.4.7 | (peg.1172) or (peg.3807) | -
ATP:nucleoside-diphosphate phosphatransferase | ATP + GDP ⇌ ADP + GTP | cytosol | 2.7.4.6 | peg.2277 | -
glycine transport via ABC system | H2O [cytosol] + ATP [cytosol] + Glycine [extracellular] → ADP [cytosol] + Phosphate [cytosol] + Glycine [cytosol] + H+ [cytosol] | several | 3.6.3.21 | peg.299 and peg.300 and peg.301 | -
Nicotinamide ribonucleotide phosphohydrolase | H2O + Nicotinamide ribonucleotide → Phosphate + H+ + N-Ribosylnicotinamide | cytosol | 3.1.3.5 | (peg.784) or (peg.733) | -
(3R)-3-Hydroxybutanoyl-[acyl-carrier-protein] hydro-lyase | D-3-Hydroxydodecanoyl-[acp] ⇌ H2O + (2E)-Dodecenoyl-[acp] | cytosol | 2.3.1.85 | peg.3644 | -
Dodecanoyl-[acyl-carrier protein]:malonyl-CoA | NADH + H+ + (2E)-Dodecenoyl-[acp] → NAD + Dodecanoyl-ACP | cytosol | 1.3.1.9 | (peg.1173) or (peg.2682) | -
Dodecanoyl-[acyl-carrier protein]: malonyl-CoA | NADPH + H+ + (2E)-Dodecenoyl-[acp] → NADP + Dodecanoyl-ACP | cytosol | 1.3.1.10 | peg.864 | -
Pyrophosphate phosphohydrolase | H2O + PPi → 2 Phosphate + 2 H+ | cytosol | 3.6.1.1 | (peg.4061) or (peg.3503) | -
thioglycolate transport via ABC system | H2O [cytosol] + ATP [cytosol] + Thioglycolate [extracellular] → ADP [cytosol] + Phosphate [cytosol] + H+ [cytosol] + Thioglycolate [cytosol] | several | - | (MANUAL) or (OPEN) or (PROBLEM) | -
Pyrophosphate transport in via proton symport | PPi [extracellular] + 2 H+ [extracellular] ⇌ PPi [cytosol] + 2 H+ [cytosol] | several | - | (BIOLOGIN) or (OPEN) or (PROBLEM) | -
PIt6 | Phosphate [cytosol] + H+ [cytosol] → Phosphate [extracellular] + H+ [extracellular] | several | 2.A.20.-.- | peg.1286 | -
Generic lipid content reaction | Generic lipid content → 6.06e-05 phosphatidylethanolamine ditetradecanoyl + 5.57e-05 phosphatidylethanolamine dihexadecanoyl + 5.15e-05 phosphatidylethanolamine dioctadecanoyl + 5.78e-05 Phosphatidylglycerol ditetradecanoyl + 5.33e-05 Phosphatidylglycerol dihexadecanoyl + 4.95e-05 Phosphatidylglycerol dioctadecanoyl + 5.35e-05 Diisoheptadecanoylphosphatidylethanolamine + 5.35e-05 Dianteisoheptadecanoylphosphatidylethanolamine + 6.06e-05 Diisotetradecanoylphosphatidylethanolamine + 5.8e-05 Diisopentadecanoylphosphatidylethanolamine + 5.8e-05 Dianteisopentadecanoylphosphatidylethanolamine + 5.57e-05 Diisohexadecanoylphosphatidylethanolamine + 5.14e-05 Diisoheptadecanoylphosphatidylglycerol + 5.14e-05 Dianteisoheptadecanoylphosphatidylglycerol + 5.78e-05 Diisotetradecanoylphosphatidylglycerol + 5.55e-05 Diisopentadecanoylphosphatidylglycerol + 5.55e-05 Dianteisopentadecanoylphosphatidylglycerol + 5.33e-05 Diisohexadecanoylphosphatidylglycerol + 2.85e-05 Palmitoylcardiolipin (B. subtilis) + 3.11e-05 Myristoylcardiolipin (B. subtilis) + 2.63e-05 Stearoylcardiolipin (B. subtilis) + 2.74e-05 Isoheptadecanoylcardiolipin (B. subtilis) + 2.74e-05 Anteisoheptadecanoylcardiolipin (B. subtilis) + 2.97e-05 Isopentadecanoylcardiolipin (B. subtilis) + 2.97e-05 Anteisopentadecanoylcardiolipin (B. subtilis) + 2.85e-05 Isohexadecanoylcardiolipin (B. subtilis) | cytosol | - | none (spontaneous) | -
Taurine-ABC transport | H2O [cytosol] + ATP [cytosol] + Taurine [extracellular] → ADP [cytosol] + Phosphate [cytosol] + H+ [cytosol] + Taurine [cytosol] | several | 3.6.3.36, 3.A.1.17.- | peg.882 and peg.883 and peg.884 | -
D-Allose ABC transport | H2O [cytosol] + ATP [cytosol] + D-Allose [extracellular] → ADP [cytosol] + Phosphate [cytosol] + H+ [cytosol] + D-Allose [cytosol] | several | 3.6.3.17, 7.5.2.i | (BIOLOGIN) or (OPEN) or (PROBLEM) | -
rxn05116 | H+ + 2-Amino-3-oxo-4-phosphonooxybutyrate → CO2 + 3-Amino-2-oxopropyl phosphate | cytosol | - | none (spontaneous) | -
salicylate,NADH:oxygen oxidoreductase | NADH + O2 + 2 H+ + m-Cresotic acid → H2O + NAD + CO2 + 4-Methylcatechol | cytosol | 1.14.13.1 | peg.723 | -
Djenkolate transporter via ABC system | H2O [cytosol] + ATP [cytosol] + Djenkolate [extracellular] → ADP [cytosol] + Phosphate [cytosol] + H+ [cytosol] + Djenkolate [cytosol] | several | - | (BIOLOGIN) or (OPEN) or (PROBLEM) | -
Dipeptide transport via ABC system (ala-gln) | H2O [cytosol] + ATP [cytosol] + Ala-Gln [extracellular] → ADP [cytosol] + Phosphate [cytosol] + H+ [cytosol] + Ala-Gln [cytosol] | several | 3.6.3.23, 3.A.1.5.- | peg.1295 and peg.1296 and peg.1297 and peg.1298 | -
Cytidine-5'-monophosphate phosphohydrolase | H2O + CMP → Phosphate + H+ + Cytidine | cytosol | 3.1.3.5 | (peg.784) or (peg.733) | -
AMP transport in/out via proton symport | AMP [extracellular] + H+ [extracellular] ⇌ AMP [cytosol] + H+ [cytosol] | several | - | (BIOLOGIN) or (OPEN) or (PROBLEM) | -
(S)-2-methylbutanoyl-CoA:oxygen 2,3-oxidoreductase | O2 + 2 2-Methylbutyryl-CoA → 2 H2O + 2 Tiglyl-CoA | cytosol | 1.3.99.2 | peg.2419 | -
gamma-butyrobetaine transport in via ABC system | H2O [cytosol] + ATP [cytosol] + gamma-butyrobetaine_C7H15NO2 [extracellular] → ADP [cytosol] + Phosphate [cytosol] + H+ [cytosol] + gamma-butyrobetaine_C7H15NO2 [cytosol] | several | - | peg.299 and peg.300 and peg.301 | -
L-valine transport in via proton symport | H+ [extracellular] + L-Valine [extracellular] ⇌ H+ [cytosol] + L-Valine [cytosol] | several | - | (peg.2671 and peg.2672 and peg.2673) or (peg.2963) | -
AMID5 | H2O + Acrylamide → NH3 + Acrylate | cytosol | 3.5.1.4 | peg.1359 | -
TYRt6 | H+ [extracellular] + L-Tyrosine [extracellular] ⇌ H+ [cytosol] + L-Tyrosine [cytosol] | several | 2.A.3.1.- | (MANUAL) or (OPEN) or (PROBLEM) | -
Branched chain amino acid:H+ symporter (Leucine) | H+ [extracellular] + L-Leucine [extracellular] ⇌ H+ [cytosol] + L-Leucine [cytosol] | several | - | (peg.2671 and peg.2672 and peg.2673) or (peg.2963) | -
L-Arogenate hydro-lyase (decarboxylating) | H+ + Pretyrosine → H2O + CO2 + L-Phenylalanine | cytosol | 4.2.1.51 | GROWMATCH | -
ZN2t4 | Zn2+ [cytosol] + H+ [extracellular] + K+ [extracellular] ⇌ Zn2+ [extracellular] + H+ [cytosol] + K+ [cytosol] | several | - | peg.2667 | -
Zinc-ABC transport | H2O [cytosol] + ATP [cytosol] + Zn2+ [extracellular] → ADP [cytosol] + Phosphate [cytosol] + Zn2+ [cytosol] + H+ [cytosol] | several | 3.A.1.15.-, 7.2.2.s | (peg.286 and peg.287 and peg.288) or (peg.3355) or (peg.1387) | -